Cardiolipin Biosynthesis CL(16:0/22:5(4Z,7Z,10Z,13Z,16Z)/20:4(5Z,8Z,11Z,14Z)/22:5(7Z,10Z,13Z,16Z,19Z)) (SMP0068823, PW069836)

Organism: Mus musculus
Category: Metabolic

Summary:
Cardiolipin (CL) is an important component of the inner mitochondrial membrane where it constitutes about 20% of the total lipid composition. It is essential for the optimal function of numerous enzymes that are involved in mitochondrial energy metabolism (Wikipedia). Cardiolipin biosynthesis occurs mainly in the mitochondria, but there also exists an alternative synthesis route for CDP-diacylglycerol that takes place in the endoplasmic reticulum. This second route may supplement this pathway. All membrane-localized enzymes are coloured dark green in the image. First, dihydroxyacetone phosphate (or glycerone phosphate) from glycolysis is used by the cytosolic enzyme glycerol-3-phosphate dehydrogenase [NAD(+)] to synthesize sn-glycerol 3-phosphate. Second, the mitochondrial outer membrane enzyme glycerol-3-phosphate acyltransferase esterifies an acyl-group to the sn-1 position of sn-glycerol 3-phosphate to form 1-acyl-sn-glycerol 3-phosphate (lysophosphatidic acid or LPA). Third, the enzyme 1-acyl-sn-glycerol-3-phosphate acyltransferase converts LPA into phosphatidic acid (PA or 1,2-diacyl-sn-glycerol 3-phosphate) by esterifying an acyl-group to the sn-2 position of the glycerol backbone. PA is then transferred to the inner mitochondrial membrane to continue cardiolipin synthesis. Fourth, magnesium-dependent phosphatidate cytidylyltransferase catalyzes the conversion of PA into CDP-diacylglycerol. Fifth, CDP-diacylglycerol--glycerol-3-phosphate 3-phosphatidyltransferase synthesizes phosphatidylglycerophosphate (PGP). Sixth, phosphatidylglycerophosphatase and protein-tyrosine phosphatase dephosphorylates PGP to form phosphatidylglycerol (PG). Last, cardiolipin synthase catalyzes the synthesis of cardiolipin by transferring a phosphatidyl group from a second CDP-diacylglycerol to PG. It requires a divalent metal cation cofactor.

Steps:
1. NADH + Dihydroxyacetone phosphate + Hydrogen Ion => NAD + Glycerol 3-phosphate; catalyst: Glycerol-3-phosphate dehydrogenase [NAD(+)], cytoplasmic (Gpd1)
2. Palmityl-CoA + Glycerol 3-phosphate => Coenzyme A + LPA(16:0/0:0); catalyst: Glycerol-3-phosphate acyltransferase 1, mitochondrial (Gpam)
3. Osbondoyl-CoA + LPA(16:0/0:0) => Coenzyme A + PA(16:0/22:5(4Z,7Z,10Z,13Z,16Z)); catalyst: 1-acyl-sn-glycerol-3-phosphate acyltransferase epsilon (Agpat5)
4. Transport: PA(16:0/22:5(4Z,7Z,10Z,13Z,16Z)) [Mitochondrial Outer Membrane] => PA(16:0/22:5(4Z,7Z,10Z,13Z,16Z)) [Mitochondrial Inner Membrane]
5. PA(16:0/22:5(4Z,7Z,10Z,13Z,16Z)) + Cytidine triphosphate => CDP-DG(16:0/22:5(4Z,7Z,10Z,13Z,16Z)) + Pyrophosphate; catalyst: Phosphatidate cytidylyltransferase 2 (Cds2); EC 2.7.7.41
6. CDP-DG(16:0/22:5(4Z,7Z,10Z,13Z,16Z)) + Glycerol 3-phosphate => Cytidine monophosphate + PGP(16:0/22:5(4Z,7Z,10Z,13Z,16Z)); catalyst: CDP-diacylglycerol--glycerol-3-phosphate 3-phosphatidyltransferase, mitochondrial (Pgs1); EC 2.7.8.5
7. Water + PGP(16:0/22:5(4Z,7Z,10Z,13Z,16Z)) => PG(16:0/22:5(4Z,7Z,10Z,13Z,16Z)) + Phosphate; catalyst: Phosphatidylglycerophosphatase and protein-tyrosine phosphatase 1 (Ptpmt1)
8. CDP-DG(20:4(5Z,8Z,11Z,14Z)/22:5(7Z,10Z,13Z,16Z,19Z)) + PG(16:0/22:5(4Z,7Z,10Z,13Z,16Z)) => Cytidine monophosphate + CL(16:0/22:5(4Z,7Z,10Z,13Z,16Z)/20:4(5Z,8Z,11Z,14Z)/22:5(7Z,10Z,13Z,16Z,19Z)); catalyst: Cardiolipin synthase (CMP-forming) (Crls1)

Linked pathways:
Glycolysis via Dihydroxyacetone phosphate

Proteins:
Glycerol-3-phosphate acyltransferase 1, mitochondrial (Gpam, Q61586); Phosphatidylglycerophosphatase and protein-tyrosine phosphatase 1 (Ptpmt1, Q66GT5); CDP-diacylglycerol--glycerol-3-phosphate 3-phosphatidyltransferase, mitochondrial (Pgs1, Q8BHF7); Phosphatidate cytidylyltransferase 2 (Cds2, Q99L43); 1-acyl-sn-glycerol-3-phosphate acyltransferase epsilon (Agpat5, Q9D1E8); Cardiolipin synthase (CMP-forming) (Crls1, Q80ZM8); Glycerol-3-phosphate dehydrogenase [NAD(+)], cytoplasmic (Gpd1, P13707)

Metabolites:
CDP-DG(16:0/22:5(4Z,7Z,10Z,13Z,16Z)); CDP-DG(20:4(5Z,8Z,11Z,14Z)/22:5(7Z,10Z,13Z,16Z,19Z)); CL(16:0/22:5(4Z,7Z,10Z,13Z,16Z)/20:4(5Z,8Z,11Z,14Z)/22:5(7Z,10Z,13Z,16Z,19Z)); Coenzyme A; Cytidine monophosphate; Cytidine triphosphate; Dihydroxyacetone phosphate; Glycerol 3-phosphate; Hydrogen Ion; LPA(16:0/0:0); NAD; NADH; Osbondoyl-CoA; PA(16:0/22:5(4Z,7Z,10Z,13Z,16Z)); PG(16:0/22:5(4Z,7Z,10Z,13Z,16Z)); PGP(16:0/22:5(4Z,7Z,10Z,13Z,16Z)); Palmityl-CoA; Phosphate; Pyrophosphate; Water